. (ModelSEED/MicrobiomeNotebooks): Fatty acid biosynthesis
Organism: Clostridium sp. ATCC 29733
38 reactions and 13 genes.
The model file names no subsystems; reactions are grouped by the subsystem or pathway that their identifiers have in BiGG, VMH, KEGG or MetaCyc, so a group may be only a fragment of its pathway.

1. (3R)-3-Hydroxybutanoyl-[acyl-carrier-protein] hydro-lyase (rxn05334_c0), EC 2.3.1.85, 2.3.1.86, 4.2.1.58
   (R)-3-Hydroxyoctanoyl-[acyl-carrier protein] <-> H2O + (2E)-Octenoyl-[acp]  (cytosol)
   Genes: LBOGMJ_11940

2. Octanoyl-[acyl-carrier protein]:malonyl-CoA C-acyltransferase(decarboxylating, oxoacyl- and enoyl-reducing) (rxn05325_c0), EC 1.3.1.9, 2.3.1.86
   NADH + H+ + (2E)-Octenoyl-[acp] -> NAD + Octanoyl-ACP  (cytosol)
   Genes: LBOGMJ_01660

3. fatty-acyl-ACP hydrolase (rxn08438_c0), EC 3.1.2.-, 3.1.2.14
   H2O + Octanoyl-ACP -> H+ + octanoate + ACP  (cytosol)
   Genes: LBOGMJ_11270

4. [Acyl-carrier-protein] acetyltransferase (rxn05458_c0)
   CoA + H+ + hexadecanoyl-acp <-> Palmitoyl-CoA + ACP  (cytosol)
   Genes: LBOGMJ_11960

5. Malonyl-CoA:[acyl-carrier-protein] S-malonyltransferase (rxn05465_c0), EC 2.3.1.39, 2.3.1.85, 2.3.1.86
   H+ + Malonyl-CoA + ACP <-> CoA + Malonyl-acyl-carrierprotein-  (cytosol)
   Genes: LBOGMJ_11960 and LBOGMJ_13210

6. butyryl-[acyl-carrier protein]:malonyl-[acyl-carrier-protein] C-acyltransferase (decarboxylating) (rxn05346_c0), EC 2.3.1.179, 2.3.1.180, 2.3.1.41
   Butyryl-ACP + Malonyl-acyl-carrierprotein- -> CO2 + 3-Oxohexanoyl-[acp] + ACP  (cytosol)
   Genes: LBOGMJ_10555 or LBOGMJ_14330 or LBOGMJ_11950

7. (3R)-3-Hydroxyhexanoyl-[acyl-carrier-protein]:NADP+ oxidoreductase (rxn05337_c0), EC 1.1.1.100, 2.3.1.85, 2.3.1.86
   NADP + D-3-Hydroxyhexanoyl-[acp] <-> NADPH + 3-Oxohexanoyl-[acp]  (cytosol)
   Genes: LBOGMJ_11955 or LBOGMJ_11955

8. acetyl-CoA:[acyl-carrier-protein] S-acetyltransferase (rxn05349_c0), EC 2.3.1.179, 2.3.1.180, 2.3.1.38
   Acetyl-CoA + ACP <-> CoA + Acetyl-ACP  (cytosol)
   Genes: LBOGMJ_13210

9. Acyl-[acyl-carrier-protein]:malonyl-[acyl-carrier-protein] C-acyltransferase (decarboxylating) (rxn05347_c0), EC 2.3.1.179, 2.3.1.180, 2.3.1.41
   Malonyl-acyl-carrierprotein- + Acetyl-ACP -> CO2 + Acetoacetyl-ACP + ACP  (cytosol)
   Genes: LBOGMJ_10555 or LBOGMJ_14330 or LBOGMJ_11950

10. (3R)-3-Hydroxybutanoyl-[acyl-carrier protein]:NADP+ oxidoreductase (rxn05339_c0), EC 1.1.1.100, 2.3.1.85, 2.3.1.86
   NADP + (R)-3-Hydroxybutanoyl-[acyl-carrier protein] <-> NADPH + Acetoacetyl-ACP  (cytosol)
   Genes: LBOGMJ_11955 or LBOGMJ_11955

11. hexanoyl-[acyl-carrier protein]:malonyl-[acyl-carrier-protein] C-acyltransferase (decarboxylating) (rxn05350_c0), EC 2.3.1.179, 2.3.1.180, 2.3.1.41
   H+ + Hexanoyl-ACP + Malonyl-acyl-carrierprotein- -> CO2 + 3-oxooctanoyl-acp + ACP  (cytosol)
   Genes: LBOGMJ_10555 or LBOGMJ_14330 or LBOGMJ_11950

12. (3R)-3-Hydroxyoctanoyl-[acyl-carrier-protein]:NADP+ oxidoreductase (rxn05341_c0), EC 1.1.1.100, 2.3.1.85, 2.3.1.86
   NADP + (R)-3-Hydroxyoctanoyl-[acyl-carrier protein] <-> NADPH + H+ + 3-oxooctanoyl-acp  (cytosol)
   Genes: LBOGMJ_11955 or LBOGMJ_11955

13. FabH (rxn08766_c0), EC 2.3.1.180
   Acetyl-CoA + Malonyl-acyl-carrierprotein- -> CoA + CO2 + Acetoacetyl-ACP  (cytosol)
   Genes: LBOGMJ_10555 or LBOGMJ_14330

14. Decanoyl-[acyl-carrier protein]:malonyl-[acyl-carrier-protein] C-acyltransferase (decarboxylating) (rxn05348_c0), EC 2.3.1.179, 2.3.1.180, 2.3.1.41
   Decanoyl-ACP + Malonyl-acyl-carrierprotein- -> CO2 + 3-oxododecanoyl-acp + ACP  (cytosol)
   Genes: LBOGMJ_10555 or LBOGMJ_14330 or LBOGMJ_11950

15. (3R)-3-Hydroxydodecanoyl-[acyl-carrier-protein]:NADP+ oxidoreductase (rxn05340_c0), EC 1.1.1.100, 2.3.1.85, 2.3.1.86
   NADP + D-3-Hydroxydodecanoyl-[acp] <-> NADPH + 3-oxododecanoyl-acp  (cytosol)
   Genes: LBOGMJ_11955 or LBOGMJ_11955

16. dodecanoyl-[acyl-carrier-protein]:malonyl-[acyl-carrier-protein] C-acyltransferase (decarboxylating) (rxn05345_c0), EC 2.3.1.179, 2.3.1.180, 2.3.1.41
   Dodecanoyl-ACP + Malonyl-acyl-carrierprotein- -> CO2 + 3-oxotetradecanoyl-acp + ACP  (cytosol)
   Genes: LBOGMJ_10555 or LBOGMJ_14330 or LBOGMJ_11950

17. (3R)-3-Hydroxytetradecanoyl-[acyl-carrier-protein]:NADP+ oxidoreductase (rxn05342_c0), EC 1.1.1.100, 2.3.1.85, 2.3.1.86
   NADP + HMA <-> NADPH + 3-oxotetradecanoyl-acp  (cytosol)
   Genes: LBOGMJ_11955 or LBOGMJ_11955

18. Tetradecanoyl-[acyl-carrier protein]:malonyl-[acyl-carrier-protein] C-acyltransferase (decarboxylating) (rxn05344_c0), EC 2.3.1.179, 2.3.1.180, 2.3.1.41
   Myristoyl-ACP + Malonyl-acyl-carrierprotein- -> CO2 + 3-oxohexadecanoyl-acp + ACP  (cytosol)
   Genes: LBOGMJ_10555 or LBOGMJ_14330 or LBOGMJ_11950

19. (3R)-3-Hydroxypalmitoyl-[acyl-carrier-protein]:NADP+ oxidoreductase (rxn05336_c0), EC 1.1.1.100, 2.3.1.85, 2.3.1.86
   NADP + R-3-hydroxypalmitoyl-acyl-carrierprotein- <-> NADPH + 3-oxohexadecanoyl-acp  (cytosol)
   Genes: LBOGMJ_11955 or LBOGMJ_11955

20. Octanoyl-[acyl-carrier protein]:malonyl-[acyl-carrier-protein] C-acyltransferase (decarboxylating) (rxn05343_c0), EC 2.3.1.179, 2.3.1.180, 2.3.1.41
   Octanoyl-ACP + Malonyl-acyl-carrierprotein- -> CO2 + 3-oxodecanoyl-acp + ACP  (cytosol)
   Genes: LBOGMJ_10555 or LBOGMJ_14330 or LBOGMJ_11950

21. (3R)-3-Hydroxydecanoyl-[acyl-carrier-protein]:NADP+ oxidoreductase (rxn05338_c0), EC 1.1.1.100, 2.3.1.85, 2.3.1.86
   NADP + (R)-3-Hydroxydecanoyl-[acyl-carrier protein] <-> NADPH + H+ + 3-oxodecanoyl-acp  (cytosol)
   Genes: LBOGMJ_11955 or LBOGMJ_11955

22. (3R)-3-Hydroxybutanoyl-[acyl-carrier-protein] hydro-lyase (rxn05329_c0), EC 4.2.1.58
   (R)-3-Hydroxybutanoyl-[acyl-carrier protein] <-> H2O + But-2-enoyl-[acyl-carrier protein]  (cytosol)
   Genes: LBOGMJ_11940

23. Butyryl-[acyl-carrier protein]:malonyl-CoA C-acyltransferase(decarboxylating, oxoacyl- and enoyl-reducing) (rxn05322_c0), EC 1.3.1.9, 2.3.1.86
   NADH + 2 H+ + But-2-enoyl-[acyl-carrier protein] -> NAD + Butyryl-ACP  (cytosol)
   Genes: LBOGMJ_01660

24. (3R)-3-Hydroxypalmitoyl-[acyl-carrier-protein] hydro-lyase (rxn05335_c0), EC 2.3.1.85, 2.3.1.86, 4.2.1.59
   HMA <-> H2O + (2E)-Tetradecenoyl-[acp]  (cytosol)
   Genes: LBOGMJ_11940

25. Tetradecanoyl-[acyl-carrier protein]:malonyl-CoA C-acyltransferase(decarboxylating, oxoacyl- and enoyl-reducing) (rxn05323_c0), EC 1.3.1.9, 2.3.1.86
   NADH + 2 H+ + (2E)-Tetradecenoyl-[acp] -> NAD + Myristoyl-ACP  (cytosol)
   Genes: LBOGMJ_01660

26. (3R)-3-Hydroxybutanoyl-[acyl-carrier-protein] hydro-lyase (rxn05330_c0), EC 2.3.1.85, 2.3.1.86, 4.2.1.58
   D-3-Hydroxyhexanoyl-[acp] <-> H2O + (2E)-Hexenoyl-[acp]  (cytosol)
   Genes: LBOGMJ_11940

27. Hexanoyl-[acyl-carrier protein]:malonyl-CoA C-acyltransferase(decarboxylating, oxoacyl- and enoyl-reducing) (rxn05326_c0), EC 1.3.1.9, 2.3.1.86
   NADH + H+ + (2E)-Hexenoyl-[acp] -> NAD + Hexanoyl-ACP  (cytosol)
   Genes: LBOGMJ_01660

28. (3R)-3-Hydroxybutanoyl-[acyl-carrier-protein] hydro-lyase (rxn05331_c0), EC 2.3.1.85, 2.3.1.86, 4.2.1.58
   D-3-Hydroxydodecanoyl-[acp] <-> H2O + (2E)-Dodecenoyl-[acp]  (cytosol)
   Genes: LBOGMJ_11940

29. Dodecanoyl-[acyl-carrier protein]:malonyl-CoA C-acyltransferase(decarboxylating, oxoacyl- and enoyl-reducing) (rxn05324_c0), EC 1.3.1.9, 2.3.1.86
   NADH + 2 H+ + (2E)-Dodecenoyl-[acp] -> NAD + Dodecanoyl-ACP  (cytosol)
   Genes: LBOGMJ_01660

30. Dodecanoyl-[acyl-carrier-protein] hydrolase (rxn06556_c0), EC 3.1.2.14, 3.1.2.21
   H2O + Dodecanoyl-ACP -> H+ + ddca + ACP  (cytosol)
   Genes: LBOGMJ_11270

31. Acetyl-CoA:carbon-dioxide ligase (ADP-forming) (rxn00533_c0), EC 6.4.1.2
   ATP + Acetyl-CoA + H2CO3 -> ADP + Phosphate + H+ + Malonyl-CoA  (cytosol)
   Genes: LBOGMJ_02665 or LBOGMJ_11925 or LBOGMJ_02665 or LBOGMJ_11930

32. (3R)-3-Hydroxypalmitoyl-[acyl-carrier-protein] hydro-lyase (rxn05332_c0), EC 2.3.1.85, 2.3.1.86, 4.2.1.61
   R-3-hydroxypalmitoyl-acyl-carrierprotein- <-> H2O + (2E)-Hexadecenoyl-[acp]  (cytosol)
   Genes: LBOGMJ_11940

33. Hexadecanoyl-[acyl-carrier protein]:malonyl-CoA C-acyltransferase(decarboxylating, oxoacyl- and enoyl-reducing) (rxn05328_c0), EC 1.3.1.9, 2.3.1.86
   NADH + H+ + (2E)-Hexadecenoyl-[acp] -> NAD + hexadecanoyl-acp  (cytosol)
   Genes: LBOGMJ_01660

34. Oleoyl-[acyl-carrier-protein] hydrolase (rxn06033_c0), EC 2.3.1.85, 3.1.2.14
   H2O + hexadecanoyl-acp -> Palmitate + ACP  (cytosol)
   Genes: LBOGMJ_11270

35. Palmitate:CoA ligase (AMP-forming) (rxn00947_c0), EC 6.2.1.3
   ATP + CoA + Palmitate -> PPi + AMP + H+ + Palmitoyl-CoA  (cytosol)
   Genes: LBOGMJ_07850

36. (3R)-3-Hydroxybutanoyl-[acyl-carrier-protein] hydro-lyase (rxn05333_c0), EC 2.3.1.85, 2.3.1.86, 4.2.1.58
   (R)-3-Hydroxydecanoyl-[acyl-carrier protein] <-> H2O + H+ + (2E)-Decenoyl-[acp]  (cytosol)
   Genes: LBOGMJ_11940

37. Decanoyl-[acyl-carrier protein]:malonyl-CoA C-acyltransferase(decarboxylating, oxoacyl- and enoyl-reducing) (rxn05327_c0), EC 1.3.1.9, 2.3.1.86
   NADH + 2 H+ + (2E)-Decenoyl-[acp] -> NAD + Decanoyl-ACP  (cytosol)
   Genes: LBOGMJ_01660

38. fatty-acyl-ACP hydrolase (rxn08433_c0), EC 3.1.2.-, 3.1.2.14
   H2O + Decanoyl-ACP -> H+ + Decanoate + ACP  (cytosol)
   Genes: LBOGMJ_11270

Genes: LBOGMJ_11940, LBOGMJ_10555, LBOGMJ_14330, LBOGMJ_11950, LBOGMJ_01660, LBOGMJ_11960, LBOGMJ_11955, LBOGMJ_11270, LBOGMJ_13210, LBOGMJ_07850, LBOGMJ_02665, LBOGMJ_11925, LBOGMJ_11930